One subsystem of blankName (saracardoso/Metabolic_Models), a genome-scale metabolic model of Homo sapiens: 33 reactions and 16 genes.

- H2O + sulfoglycolithocholate → glycolithocholate + H+ + sulfate in the cytosol. MAR01847 (EC 3.1.6.2), encoded by STS. PMID 1606923, 10049998. Closed in the default model.
- AMP + choloyl-CoA + PPi ⇌ ATP + cholate + CoA in the endoplasmic reticulum. MAR01848 (EC 6.2.1.7), encoded by SLC27A5 or SLC27A2. PMID 10749848, 10884298, 438652.
- cholate [extracellular] + GSH [cytosol] + HCO3- [cytosol] ⇌ cholate [cytosol] + GSH [extracellular] + HCO3- [extracellular]. MAR01875, encoded by SLC7A9 or SLCO1A2 or SLCO1B3. PMID 11076394, 11076396, 14579113.
- glycocholate [extracellular] + GSH [cytosol] + HCO3- [cytosol] ⇌ glycocholate [cytosol] + GSH [extracellular] + HCO3- [extracellular]. MAR01876, encoded by SLC7A9 or SLCO1A2 or SLCO1B3. PMID 11076394, 11076396, 14579113.
- ATP [cytosol] + glycocholate [cytosol] + H2O [cytosol] → ADP [cytosol] + glycocholate [extracellular] + H+ [cytosol] + Pi [cytosol]. MAR01868, encoded by ABCB11 or ABCC3 or ABCC4 or SLC51A or SLC51B or ABCC11. PMID 12663868, 17404808, 11076396. Closed in the default model.
- glycocholate [extracellular] + Na+ [extracellular] → glycocholate [cytosol] + Na+ [cytosol]. MAR01862, encoded by SLC10A1 or SLC10A2. PMID 15297262. Closed in the default model.
- glycocholate [extracellular] + 2 Na+ [extracellular] → glycocholate [cytosol] + 2 Na+ [cytosol]. MAR01863, encoded by SLC10A1 or SLC10A2. PMID 11076396, 11819755, 17404808, 6384004. Closed in the default model.
- glutathionyl-leukotriene C4 [cytosol] + glycocholate [extracellular] + HCO3- [cytosol] → glutathionyl-leukotriene C4 [extracellular] + glycocholate [cytosol] + HCO3- [extracellular]. MAR01883, encoded by SLC7A9 or SLCO1A2 or SLCO1B3. PMID 11076394, 11076396, 14579113. Closed in the default model.
- chenodiol [extracellular] + glutathionyl-leukotriene C4 [cytosol] + HCO3- [cytosol] ⇌ chenodiol [cytosol] + glutathionyl-leukotriene C4 [extracellular] + HCO3- [extracellular]. MAR01886, encoded by SLC7A9 or SLCO1A2 or SLCO1B3. PMID 11076394, 11076396, 14579113.
- ATP [cytosol] + chenodiol [cytosol] + H2O [cytosol] → ADP [cytosol] + chenodiol [extracellular] + H+ [cytosol] + Pi [cytosol]. MAR01853, encoded by ABCC2 or ABCC1. PMID 14716480, 15209530, 15297262. Closed in the default model.
- chenodiol [extracellular] + 2 Na+ [extracellular] → chenodiol [cytosol] + 2 Na+ [cytosol]. MAR01864, encoded by SLC10A1 or SLC10A2. PMID 11076396, 11819755, 17404808, 6384004. Closed in the default model.
- chenodiol [extracellular] + HCO3- [cytosol] + S-glutathionyl-2-4-dinitrobenzene [cytosol] → chenodiol [cytosol] + HCO3- [extracellular] + S-glutathionyl-2-4-dinitrobenzene [extracellular]. MAR01887, encoded by SLC7A9 or SLCO1A2 or SLCO1B3. PMID 11076394, 11076396, 14579113. Closed in the default model.
- GSH [cytosol] + HCO3- [cytosol] + taurocholate [extracellular] ⇌ GSH [extracellular] + HCO3- [extracellular] + taurocholate [cytosol]. MAR01877, encoded by SLC7A9 or SLCO1A2 or SLCO1B3. PMID 11076394, 11076396, 14579113.
- GSH [cytosol] + HCO3- [cytosol] + taurochenodeoxycholate [extracellular] ⇌ GSH [extracellular] + HCO3- [extracellular] + taurochenodeoxycholate [cytosol]. MAR01879, encoded by SLC7A9 or SLCO1A2 or SLCO1B3. PMID 11076394, 11076396, 14579113.
- ATP [cytosol] + H2O [cytosol] + taurochenodeoxycholate [cytosol] → ADP [cytosol] + H+ [cytosol] + Pi [cytosol] + taurochenodeoxycholate [extracellular]. MAR01872, encoded by ABCB11 or ABCC1 or ABCC3 or ABCC4 or SLC51A or SLC51B. PMID 12663868, 17404808, 11076396. Closed in the default model.
- 2 Na+ [extracellular] + taurochenodeoxycholate [extracellular] → 2 Na+ [cytosol] + taurochenodeoxycholate [cytosol]. MAR01866, encoded by SLC10A1 or SLC10A2. PMID 11076396, 11819755, 17404808, 6384004. Closed in the default model.
- glutathionyl-leukotriene C4 [cytosol] + HCO3- [cytosol] + taurochenodeoxycholate [extracellular] → glutathionyl-leukotriene C4 [extracellular] + HCO3- [extracellular] + taurochenodeoxycholate [cytosol]. MAR01892, encoded by SLC7A9 or SLCO1A2 or SLCO1B3. PMID 11076394, 11076396, 14579113. Closed in the default model.
- HCO3- [cytosol] + S-glutathionyl-2-4-dinitrobenzene [cytosol] + taurochenodeoxycholate [extracellular] → HCO3- [extracellular] + S-glutathionyl-2-4-dinitrobenzene [extracellular] + taurochenodeoxycholate [cytosol]. MAR01893, encoded by SLC7A9 or SLCO1A2 or SLCO1B3. PMID 11076394, 11076396, 14579113. Closed in the default model.
- HCO3- [cytosol] + S-glutathionyl-ethacrynic acid [cytosol] + taurochenodeoxycholate [extracellular] → HCO3- [extracellular] + S-glutathionyl-ethacrynic acid [extracellular] + taurochenodeoxycholate [cytosol]. MAR01894, encoded by SLC7A9 or SLCO1A2 or SLCO1B3. PMID 11076394, 11076396, 14579113. Closed in the default model.
- ATP [cytosol] + H2O [cytosol] + taurocholate [cytosol] → ADP [cytosol] + H+ [cytosol] + Pi [cytosol] + taurocholate [extracellular]. MAR01870, encoded by ABCB11 or ABCC3 or ABCC4 or SLC51A or SLC51B or ABCC11. PMID 12663868, 17404808, 11076396. Closed in the default model.
- 2 Na+ [extracellular] + taurocholate [extracellular] → 2 Na+ [cytosol] + taurocholate [cytosol]. MAR01865, encoded by SLC10A1 or SLC10A2. PMID 11076396, 11819755, 17404808, 6384004. Closed in the default model.
- glutathionyl-leukotriene C4 [cytosol] + HCO3- [cytosol] + taurocholate [extracellular] → glutathionyl-leukotriene C4 [extracellular] + HCO3- [extracellular] + taurocholate [cytosol]. MAR01889, encoded by SLC7A9 or SLCO1A2 or SLCO1B3. PMID 11076394, 11076396, 14579113. Closed in the default model.
- HCO3- [cytosol] + S-glutathionyl-2-4-dinitrobenzene [cytosol] + taurocholate [extracellular] → HCO3- [extracellular] + S-glutathionyl-2-4-dinitrobenzene [extracellular] + taurocholate [cytosol]. MAR01890, encoded by SLC7A9 or SLCO1A2 or SLCO1B3. PMID 11076394, 11076396, 14579113. Closed in the default model.
- HCO3- [cytosol] + S-glutathionyl-ethacrynic acid [cytosol] + taurocholate [extracellular] → HCO3- [extracellular] + S-glutathionyl-ethacrynic acid [extracellular] + taurocholate [cytosol]. MAR01891, encoded by SLC7A9 or SLCO1A2 or SLCO1B3. PMID 11076394, 11076396, 14579113. Closed in the default model.
- chenodiol [extracellular] + HCO3- [cytosol] + S-glutathionyl-ethacrynic acid [cytosol] → chenodiol [cytosol] + HCO3- [extracellular] + S-glutathionyl-ethacrynic acid [extracellular]. MAR01888, encoded by SLC7A9 or SLCO1A2 or SLCO1B3. PMID 11076394, 11076396, 14579113. Closed in the default model.
- glycocholate [extracellular] + HCO3- [cytosol] + S-glutathionyl-2-4-dinitrobenzene [cytosol] → glycocholate [cytosol] + HCO3- [extracellular] + S-glutathionyl-2-4-dinitrobenzene [extracellular]. MAR01884, encoded by SLC7A9 or SLCO1A2 or SLCO1B3. PMID 11076394, 11076396, 14579113. Closed in the default model.
- glycocholate [extracellular] + HCO3- [cytosol] + S-glutathionyl-ethacrynic acid [cytosol] → glycocholate [cytosol] + HCO3- [extracellular] + S-glutathionyl-ethacrynic acid [extracellular]. MAR01885, encoded by SLC7A9 or SLCO1A2 or SLCO1B3. PMID 11076394, 11076396, 14579113. Closed in the default model.
- cholate [extracellular] + glutathionyl-leukotriene C4 [cytosol] + HCO3- [cytosol] → cholate [cytosol] + glutathionyl-leukotriene C4 [extracellular] + HCO3- [extracellular]. MAR01880, encoded by SLC7A9 or SLCO1A2 or SLCO1B3. PMID 11076394, 11076396, 14579113. Closed in the default model.
- cholate [extracellular] + HCO3- [cytosol] + S-glutathionyl-2-4-dinitrobenzene [cytosol] → cholate [cytosol] + HCO3- [extracellular] + S-glutathionyl-2-4-dinitrobenzene [extracellular]. MAR01881, encoded by SLC7A9 or SLCO1A2 or SLCO1B3. PMID 11076394, 11076396, 14579113. Closed in the default model.
- cholate [extracellular] + HCO3- [cytosol] + S-glutathionyl-ethacrynic acid [cytosol] → cholate [cytosol] + HCO3- [extracellular] + S-glutathionyl-ethacrynic acid [extracellular]. MAR01882, encoded by SLC7A9 or SLCO1A2 or SLCO1B3. PMID 11076394, 11076396, 14579113. Closed in the default model.
- ATP [cytosol] + bilirubin-bisglucuronoside [cytosol] + H2O [cytosol] → ADP [cytosol] + bilirubin-bisglucuronoside [extracellular] + H+ [cytosol] + Pi [cytosol]. MAR01896, encoded by ABCC2 or ABCC1 or ABCC3. PMID 16983557, 16847695. Closed in the default model.
- glycochenodeoxycholate [extracellular] + 2 Na+ [extracellular] → glycochenodeoxycholate [cytosol] + 2 Na+ [cytosol]. MAR01867, encoded by SLC10A1 or SLC10A2. PMID 11076396, 11819755, 17404808, 6384004. Closed in the default model.
- ATP [cytosol] + glycochenodeoxycholate [cytosol] + H2O [cytosol] → ADP [cytosol] + glycochenodeoxycholate [extracellular] + H+ [cytosol] + Pi [cytosol]. MAR01874, encoded by ABCB11 or ABCC3 or ABCC4 or SLC51A or SLC51B. PMID 12663868, 17404808, 11076396. Closed in the default model.

Genes: STS, SLC27A5, SLC27A2, ABCC2, ABCC1, SLC10A1, SLC10A2, ABCB11, ABCC3, ABCC4, SLC51A, SLC51B, ABCC11, SLC7A9, SLCO1A2, SLCO1B3

Subsystem: Bile acid recycling